One subsystem of AGORA2 Cutibacterium acnes HL063PA2, a genome-scale metabolic model of Cutibacterium acnes HL063PA2, version 2.01: 171 reactions and 2 genes.

1. 1-hydroxy S-ibuprofen beta-glucuronidase
   1-hydroxy S-ibuprofen-glucuronide + H2O -> 1-hydroxy S-ibuprofen + D-glucuronate + H+  (cytosol)
   Genes: 765114.3.713_56.peg

2. 1-OH-midazolam-glucuronide beta-glucuronidase
   1-OH-midazolam-glucuronide + H2O -> 1-OH-midazolam + D-glucuronate  (cytosol)
   Genes: 765114.3.713_56.peg

3. 2-hydroxy-atorvastatin-acyl-glucuronide beta-glucuronidase
   2-hydroxy-atorvastatin-acyl-glucuronide + H2O -> 2-hydroxy-atorvastatin-acid / ortho-hydroxy-atorvastatin acid + D-glucuronate + H+  (cytosol)
   Genes: 765114.3.713_56.peg

4. 2-hydroxy-atorvastatin-lactone-glucuronide beta-glucuronidase
   2-hydroxy-atorvastatin-lactone-glucuronide + H2O -> 2-hydroxy-atorvastatin-lactone / ortho-hydroxy-atorvastatin lactone + D-glucuronate  (cytosol)
   Genes: 765114.3.713_56.peg

5. 2-hydroxy-S-ibuprofen beta-glucuronidase
   2-hydroxy S-ibuprofen-glucuronide + H2O -> 2-hydroxy-S-ibuprofen + D-glucuronate + H+  (cytosol)
   Genes: 765114.3.713_56.peg

6. 2-Hydroxy Carbamazepine Glucuronide beta-glucuronidase
   2-Hydroxy Carbamazepine Glucuronide + H2O -> 2-Hydroxycarbamazepine + D-glucuronate  (cytosol)
   Genes: 765114.3.713_56.peg

7. 2-Hydroxymetronidazole Glucuronide beta-glucuronidase
   2-Hydroxymetronidazole Glucuronide + H2O -> 2-Hydroxymetronidazole + D-glucuronate  (cytosol)
   Genes: 765114.3.713_56.peg

8. 3-hydroxy S-ibuprofen beta-glucuronidase
   3-hydroxy S-ibuprofen-glucuronide + H2O -> 3-hydroxy S-ibuprofen + D-glucuronate + H+  (cytosol)
   Genes: 765114.3.713_56.peg

9. 3-Hydroxy Carbamazepine Glucuronide beta-glucuronidase
   3-Hydroxy Carbamazepine Glucuronide + H2O -> 3-Hydroxycarbamazepine + D-glucuronate  (cytosol)
   Genes: 765114.3.713_56.peg

10. 3-Hydroxydesloratadine Glucuronide beta-glucuronidase
   3-Hydroxydesloratadine Glucuronide + H2O -> 3-Hydroxydesloratadine + D-glucuronate  (cytosol)
   Genes: 765114.3.713_56.peg

11. 3-Hydroxy N-Desethylamiodarone Glucuronide (3-Hydroxy_MDEA_Glc) (M15) beta-glucuronidase
   3-Hydroxy N-Desethylamiodarone Glucuronide (3-Hydroxy_MDEA_Glc) (M15) + H2O -> 3-Hydroxy N-Desethylamiodarone (3-Hydroxy_MDEA) (M8) + D-glucuronate  (cytosol)
   Genes: 765114.3.713_56.peg

12. 3-Hydroxymorphinan O-Glucuronide beta-glucuronidase
   3-Hydroxymorphinan O-Glucuronide + H2O -> 3-Hydroxymorphinan + D-glucuronate  (cytosol)
   Genes: 765114.3.713_56.peg

13. 4-Dehydroxytempol 1-O-Glucuronide beta-glucuronidase
   4-Dehydroxytempol 1-O-Glucuronide + H2O -> 4-Dehydroxytempol + D-glucuronate + H+  (cytosol)
   Genes: 765114.3.713_56.peg

14. 4-OH-midazolam-glucuronide beta-glucuronidase
   4-OH-midazolam-glucuronide + H2O -> 4-OH-midazolam + D-glucuronate  (cytosol)
   Genes: 765114.3.713_56.peg

15. 4-Hydroxydiclofenac Glucuronide beta-glucuronidase
   4-Hydroxydiclofenac Glucuronide + H2O -> 4-Hydroxydiclofenac + D-glucuronate + H+  (cytosol)
   Genes: 765114.3.713_56.peg

16. 4-Hydroxybenzyl Ketoprofen Glucuronide beta-glucuronidase
   4-Hydroxybenzyl Ketoprofen Glucuronide + H2O -> 4-Hydroxybenzyl Ketoprofen + D-glucuronate + H+  (cytosol)
   Genes: 765114.3.713_56.peg

17. 4-Hydroxy Levamisole Glucuronide beta-glucuronidase
   4-Hydroxy Levamisole Glucuronide + H2O -> 4-Hydroxy Levamisole (M1) + D-glucuronate  (cytosol)
   Genes: 765114.3.713_56.peg

18. 4-Hydroxymethamphetamine Glucuronide beta-glucuronidase
   4-Hydroxymethamphetamine Glucuronide + H2O -> 4-Hydroxymethamphetamine + D-glucuronate + H+  (cytosol)
   Genes: 765114.3.713_56.peg

19. 4-Hydroxypropranolol Glucuronide beta-glucuronidase
   4-Hydroxypropranolol Glucuronide + H2O -> 4-Hydroxypropanolol + D-glucuronate  (cytosol)
   Genes: 765114.3.713_56.peg

20. 4-Hydroxy Triazolam Glucuronide beta-glucuronidase
   4-Hydroxy Triazolam Glucuronide + H2O -> 4-Hydroxytriazolam + D-glucuronate  (cytosol)
   Genes: 765114.3.713_56.peg

21. 4-Hydroxyvoriconazole Glucuronide beta-glucuronidase
   4-Hydroxyvoriconazole Glucuronide + H2O -> 4-Hydroxyvoriconazole + D-glucuronate + H+  (cytosol)
   Genes: 765114.3.713_56.peg

22. 5-hydroxy-fluvastatin-glucuronide beta-glucuronidase
   5-hydroxy-fluvastatin-glucuronide + H2O -> 5-hydroxy-fluvastatin + D-glucuronate  (cytosol)
   Genes: 765114.3.713_56.peg

23. 5-Hydroxy-Sulfapyridine-O-Glucuronide beta-glucuronidase
   5-Hydroxy-Sulfapyridine-O-Glucuronide + H2O -> 5-Hydroxy-Sulfapyridine + D-glucuronate + H+  (cytosol)
   Genes: 765114.3.713_56.peg

24. 6-beta-OH-gliclazide-glucuronide beta-glucuronidase
   6-beta-OH-gliclazide-glucuronide + H2O -> 6-beta-OH-gliclazide + D-glucuronate  (cytosol)
   Genes: 765114.3.713_56.peg

25. 6-hydroxy-fluvastatin-glucuronide beta-glucuronidase
   6-hydroxy-fluvastatin-glucuronide + H2O -> 6-hydroxy-fluvastatin + D-glucuronate  (cytosol)
   Genes: 765114.3.713_56.peg

26. 7-beta-OH-gliclazide beta-glucuronidase
   7-beta-OH-gliclazide-glucuronide + H2O -> 7-beta-OH-gliclazide + D-glucuronate  (cytosol)
   Genes: 765114.3.713_56.peg

27. 7-hydroxy-Efavirenz Glucuronide beta-glucuronidase
   7-hydroxy-Efavirenz Glucuronide + H2O -> 7-hydroxy-Efavirenz + D-glucuronate + H+  (cytosol)
   Genes: 765114.3.713_56.peg

28. 8 14-Dihydroxyefavirenz Glucuronide beta-glucuronidase
   8,14-Dihydroxyefavirenz Glucuronide + H2O -> 8,14-Dihydroxyefavirenz + D-glucuronate + H+  (cytosol)
   Genes: 765114.3.713_56.peg

29. 8-hydroxy-Efavirenz Glucuronide beta-glucuronidase
   8-hydroxy-Efavirenz Glucuronide + H2O -> 8-hydroxy-Efavirenz + D-glucuronate + H+  (cytosol)
   Genes: 765114.3.713_56.peg

30. Acetaminophen glucuronide beta-glucuronidase
   Acetaminophen glucuronide + H2O -> acetaminophen/ paracetamol + D-glucuronate  (cytosol)
   Genes: 765114.3.713_56.peg

31. Acetaminophen Glucuronide beta-glucuronidase
   Acetaminophen Glucuronide + H2O -> acetaminophen/ paracetamol + D-glucuronate  (cytosol)
   Genes: 765114.3.713_56.peg

32. Acetyl 4-Aminobenzoylglycine Glucuronide beta-glucuronidase
   Acetyl 4-Aminobenzoylglycine Glucuronide + H2O -> Acetyl 4-Aminobenzoylglycine + D-glucuronate  (cytosol)
   Genes: 765114.3.713_56.peg

33. 4-Hydroxyalprazolam Glucuronide beta-glucuronidase
   4-Hydroxyalprazolam Glucuronide + H2O -> 4-Hydroxyalprazolam + D-glucuronate  (cytosol)
   Genes: 765114.3.713_56.peg

34. Alpha-Hydroxyalprazolam Glucuronide beta-glucuronidase
   Alpha-Hydroxyalprazolam Glucuronide + H2O -> Alpha-Hydroxyalprazolam + D-glucuronate  (cytosol)
   Genes: 765114.3.713_56.peg

35. Desmethylalfentanil Glucuronide (AM14 Glucuronide) beta-glucuronidase
   Desmethylalfentanil Glucuronide (AM14 Glucuronide) + H2O -> Desmethylalfentanil (AM14) + D-glucuronate + H+  (cytosol)
   Genes: 765114.3.713_56.peg

36. AM1c-glucuronide (cyclosporine) beta-glucuronidase
   AM1c-glucuronide (cyclosporine) + H2O -> AM1c (cyclosporine) + D-glucuronate  (cytosol)
   Genes: 765114.3.713_56.peg

37. N-(4-Hydroxyphenyl)Propanamide Glucuronide (AM5 Glucuronide) beta-glucuronidase
   N-(4-Hydroxyphenyl)Propanamide Glucuronide (AM5 Glucuronide) + H2O -> N-(4-Hydroxyphenyl)Propanamide (AM5) + D-glucuronate + H+  (cytosol)
   Genes: 765114.3.713_56.peg

38. Desmethylnoralfentanil Glucuronide (AM6 Glucuronide) beta-glucuronidase
   Desmethylnoralfentanil Glucuronide (AM6 Glucuronide) + H2O -> Desmethylnoralfentanil (AM6) + D-glucuronate + H+  (cytosol)
   Genes: 765114.3.713_56.peg

39. Carboxylamiodarone Glucuronide (M19) beta-glucuronidase
   Carboxylamiodarone Glucuronide (M19) + H2O -> Carboxylamiodarone (M12) + D-glucuronate + H+  (cytosol)
   Genes: 765114.3.713_56.peg

40. Amiodarone Glucuronide (M16) beta-glucuronidase
   Amiodarone Glucuronide (M16) + H2O -> Amiodarone + D-glucuronate + H+  (cytosol)
   Genes: 765114.3.713_56.peg

41. Amantadine M6 Glucuronide beta-glucuronidase
   Amantadine M6 Glucuronide + H2O -> Oxidation Product Of M3 M6 + D-glucuronate  (cytosol)
   Genes: 765114.3.713_56.peg

42. 4-Aminobenzoylglycine Glucuronide beta-glucuronidase
   4-Aminobenzoylglycine Glucuronide + H2O -> 4-Aminobenzoylglycine + D-glucuronate  (cytosol)
   Genes: 765114.3.713_56.peg

43. atorvastatin-acyl-glucuronide / G2 beta-glucuronidase
   atorvastatin-acyl-glucuronide / G2 -> atorvastatin-lactone + D-glucuronate  (cytosol)
   Genes: 765114.3.713_56.peg

44. atorvastatin-ether-glucuronide -G1 beta-glucuronidase
   atorvastatin-ether-glucuronide -G1 + 2 H2O -> atorvastatin-acid + 2 D-glucuronate  (cytosol)
   Genes: 765114.3.713_56.peg

45. atorvastatin-lactone-ether-glucuronide / G3 beta-glucuronidase
   atorvastatin-lactone-ether-glucuronide / G3 + H2O -> atorvastatin-lactone + D-glucuronate  (cytosol)
   Genes: 765114.3.713_56.peg

46. Bis-(P-Hydroxy-Phenyl)-Pyridyl-2-Methane Glucuronide beta-glucuronidase
   Bis-(P-Hydroxy-Phenyl)-Pyridyl-2-Methane Glucuronide + H2O -> (Bis-(P-Hydroxyphenyl)-Pyridyl-2-Methane + D-glucuronate + H+  (cytosol)
   Genes: 765114.3.713_56.peg

47. BILR M10 beta-glucuronidase
   BILR M10 + H2O -> BILR 355 + D-glucuronate + H+  (cytosol)
   Genes: 765114.3.713_56.peg

48. BILR M12 beta-glucuronidase
   BILR M12 + H2O -> BILR M7 + D-glucuronate + H+  (cytosol)
   Genes: 765114.3.713_56.peg

49. BILR M15 beta-glucuronidase
   BILR M15 + H2O -> BILR M14 + D-glucuronate + H+  (cytosol)
   Genes: 765114.3.713_56.peg

50. BILR M16 beta-glucuronidase
   BILR M16 + H2O -> BILR 355 + D-glucuronate + H+  (cytosol)
   Genes: 765114.3.713_56.peg

51. Bosentan Glucuronide beta-glucuronidase
   Bosentan Glucuronide + H2O -> Bosentan + D-glucuronate + H+  (cytosol)
   Genes: 765114.3.713_56.peg

52. Benzoic Acid Glucuronide beta-glucuronidase
   Benzoic Acid Glucuronide + H2O -> benzoate + D-glucuronate + H+  (cytosol)
   Genes: 765114.3.713_56.peg

53. S-carboxy ibuprofen beta-glucuronidase
   S-carboxy ibuprofen glucuronide + H2O -> S-carboxy ibuprofen + D-glucuronate + H+  (cytosol)
   Genes: 765114.3.713_56.peg

54. Carbamazepine Glucuronide beta-glucuronidase
   Carbamazepine Glucuronide + H2O -> Carbamazepine + D-glucuronate  (cytosol)
   Genes: 765114.3.713_56.peg

55. CD6168 Glucuronide beta-glucuronidase
   CD6168 Glucuronide + H2O -> CD6168 + D-glucuronate + 2 H+  (cytosol)
   Genes: 765114.3.713_56.peg

56. Chloramphenicol 3-Glucuronide beta-glucuronidase
   Chloramphenicol 3-Glucuronide + H2O -> Chloramphenicol + D-glucuronate  (cytosol)
   Genes: 765114.3.713_56.peg

57. Carboxycelecoxib Glucuronide beta-glucuronidase
   Carboxycelecoxib Glucuronide + H2O -> Carboxycelecoxib + D-glucuronate + H+  (cytosol)
   Genes: 765114.3.713_56.peg

58. Celecoxib Glucuronide beta-glucuronidase
   Celecoxib Glucuronide + H2O -> Celecoxib + D-glucuronate  (cytosol)
   Genes: 765114.3.713_56.peg

59. Clopidogrel Acyl-Beta-D-Glucuronide beta-glucuronidase
   Clopidogrel Acyl-Beta-D-Glucuronide + H2O -> Clopidogrel Carboxylic Acid + D-glucuronate  (cytosol)
   Genes: 765114.3.713_56.peg

60. cerivastatin-M1-glucuronide beta-glucuronidase
   cerivastatin-M1-glucuronide + H2O -> cerivastatin-M1 + D-glucuronate  (cytosol)
   Genes: 765114.3.713_56.peg

61. cerivastatin-M23-glucuronide beta-glucuronidase
   cerivastatin-M23-glucuronide + H2O -> cerivastatin-M23 + D-glucuronate  (cytosol)
   Genes: 765114.3.713_56.peg

62. Deaminated Amiodarone Glucuronide (M14) beta-glucuronidase
   Deaminated Amiodarone Glucuronide (M14) + H2O -> Deaminated Amiodarone (M5) + D-glucuronate  (cytosol)
   Genes: 765114.3.713_56.peg

63. Diclofenac Acyl Glucuronide beta-glucuronidase
   Diclofenac Acyl Glucuronide + H2O -> Diclofenac + D-glucuronate + H+  (cytosol)
   Genes: 765114.3.713_56.peg

64. Di-N-Desethylamiodarone Glucuronide Conjugate (DDEA_Glc) beta-glucuronidase
   Di-N-Desethylamiodarone Glucuronide Conjugate (DDEA_Glc) + H2O -> Di-N-Desethylamiodarone (DDEA) + D-glucuronate  (cytosol)
   Genes: 765114.3.713_56.peg

65. Desmethylastemozole Glucuronide beta-glucuronidase
   Desmethylastemozole Glucuronide + H2O -> Desmethylastemizole + D-glucuronate  (cytosol)
   Genes: 765114.3.713_56.peg

66. Cytidine Deaminase (Gemcitabine)
   Gemcitabine + H2O + H+ -> 2,2-Difluorodeoxyuridine + Ammonium  (cytosol)
   Genes: 765114.3.1488.peg

67. Digoxin 16-Glucuronide beta-glucuronidase
   Digoxin 16-Glucuronide + H2O -> Digoxin + D-glucuronate + H+  (cytosol)
   Genes: 765114.3.713_56.peg

68. Deleobuvir Glucuronide beta-glucuronidase
   Deleobuvir Glucuronide + H2O -> Deleobuvir + D-glucuronate + 2 H+  (cytosol)
   Genes: 765114.3.713_56.peg

69. Donepezil Metabolite M11 beta-glucuronidase
   Donepezil Metabolite M11 + H2O -> 6-O-Desmethyldonepezil + D-glucuronate  (cytosol)
   Genes: 765114.3.713_56.peg

70. Donepezil Metabolite M12 beta-glucuronidase
   Donepezil Metabolite M12 + H2O -> 5-O-Desmethyl Donepezil + D-glucuronate  (cytosol)
   Genes: 765114.3.713_56.peg

71. Donepezil Metabolite M13 beta-glucuronidase
   Donepezil Metabolite M13 + H2O -> Donepezil Metabolite M9 + D-glucuronate  (cytosol)
   Genes: 765114.3.713_56.peg

72. Donepezil Metabolite M14 beta-glucuronidase
   Donepezil Metabolite M14 + H2O -> Donepezil Metabolite M9 + D-glucuronate  (cytosol)
   Genes: 765114.3.713_56.peg

73. Etravarine Dihydroxylated Glucuronide beta-glucuronidase
   Etravarine Dihydroxylated Glucuronide + H2O -> Etravarine Dihydroxylated (M4, M5, M6) + D-glucuronate + H+  (cytosol)
   Genes: 765114.3.713_56.peg

74. Dihydroxyvoriconazole Glucuronide beta-glucuronidase
   Dihydroxyvoriconazole Glucuronide + H2O -> Dihydroxyvoriconazole + D-glucuronate + H+  (cytosol)
   Genes: 765114.3.713_56.peg

75. Dextrorphan O-Glucuronide beta-glucuronidase
   Dextrorphan O-Glucuronide + H2O -> Dextrorphan + D-glucuronate + H+  (cytosol)
   Genes: 765114.3.713_56.peg

76. Efavirenz Glucuronide beta-glucuronidase
   Efavirenz Glucuronide + H2O -> Efavirenz + D-glucuronate + H+  (cytosol)
   Genes: 765114.3.713_56.peg

77. Eltrombopag Glucuronide (M2) beta-glucuronidase
   Eltrombopag Glucuronide (M2) + H2O -> Eltrombopag + D-glucuronate + H+  (cytosol)
   Genes: 765114.3.713_56.peg

78. Eltrombopag M4 (Glucuronide Conjugate) beta-glucuronidase
   Eltrombopag M4 (Glucuronide Conjugate) + H2O -> D-glucuronate + H+ + Sb_Y (Intermediate Of M4)  (cytosol)
   Genes: 765114.3.713_56.peg

79. Estradiol-17-glucuronide beta-glucuronidase
   17beta-estradiol 3-glucosiduronic acid + H2O -> Estradiol c + D-glucuronate + H+  (cytosol)
   Genes: 765114.3.713_56.peg

80. Estriol-16-glucuronide beta-glucuronidase
   16-Glucuronide-estriol + H2O -> Estriol c + D-glucuronate + H+  (cytosol)
   Genes: 765114.3.713_56.peg

81. Estrone-3-glucuronide beta-glucuronidase
   estrone 3-glucosiduronic acid + H2O -> Estrone cytosol + D-glucuronate + H+  (cytosol)
   Genes: 765114.3.713_56.peg

82. Ezetimibe Glucuronide beta-glucuronidase
   Ezetimibe Glucuronide + H2O -> Ezetimibe + D-glucuronate  (cytosol)
   Genes: 765114.3.713_56.peg

83. fluvstatin-glucuronide beta-glucuronidase
   fluvstatin-glucuronide + H2O -> fluvastatin + D-glucuronate  (cytosol)
   Genes: 765114.3.713_56.peg

84. des-isopropyl-dihydro-fluvastatin-tetranor-glucuronide beta-glucuronidase
   des-isopropyl-dihydro-fluvastatin-tetranor-glucuronide + H2O -> des-isopropyl-dihydro-fluvastatin-tetranor + D-glucuronate  (cytosol)
   Genes: 765114.3.713_56.peg

85. Galantamine Glucuronide beta-glucuronidase
   Galantamine Glucuronide + H2O -> D-glucuronate + Galantamine  (cytosol)
   Genes: 765114.3.713_56.peg

86. Gemfibrozil 1-O-Beta-Glucuronide beta-glucuronidase
   Gemfibrozil 1-O-Beta-Glucuronide + H2O -> D-glucuronate + Gemfibrozil + H+  (cytosol)
   Genes: 765114.3.713_56.peg

87. M3 Glucuronide beta-glucuronidase
   M3 Glucuronide + H2O -> D-glucuronate + Gemfibrozil M3 (Benzoic Acid Metabolite) + H+  (cytosol)
   Genes: 765114.3.713_56.peg

88. M2 Glucuronide beta-glucuronidase
   M2 Glucuronide + H2O -> D-glucuronate + Gemfibrozil M2 (Benzyl Alcohol Metabolite) + H+  (cytosol)
   Genes: 765114.3.713_56.peg

89. M1 Glucuronide beta-glucuronidase
   M1 Glucuronide + H2O -> D-glucuronate + Gemfibrozil M1 (4-Ring Hydroxylated Metabolite) + H+  (cytosol)
   Genes: 765114.3.713_56.peg

90. glucuronide-thiomethyl-acetaminophen conjugate beta-glucuronidase
   glucuronide-thiomethyl-acetaminophen conjugate + H2O -> D-glucuronate + thiomethyl-conjugate-acetaminophen  (cytosol)
   Genes: 765114.3.713_56.peg

91. Hesperetin 3 7-Diglucuronide beta-glucuronidase
   H2O + Hesperetin 3,7-Diglucuronide -> D-glucuronate + Hesperetin 7-O-Glucuronide (Aglycone Of Hesperidin)  (cytosol)
   Genes: 765114.3.713_56.peg

92. Hesperetin 7-O-Glucuronide (Aglycone Of Hesperidin) beta-glucuronidase
   H2O + Hesperetin 7-O-Glucuronide (Aglycone Of Hesperidin) -> D-glucuronate + Hesperetin  (cytosol)
   Genes: 765114.3.713_56.peg

93. Hesperetin 3 7-Diglucuronide beta-glucuronidase
   H2O + Hesperetin 3,7-Diglucuronide -> D-glucuronate + Hesperetin 3-O-Glucuronide (Aglycone Of Hesperidin)  (cytosol)
   Genes: 765114.3.713_56.peg

94. Hesperetin 3-O-Glucuronide (Aglycone Of Hesperidin) beta-glucuronidase
   H2O + Hesperetin 3-O-Glucuronide (Aglycone Of Hesperidin) -> D-glucuronate + Hesperetin  (cytosol)
   Genes: 765114.3.713_56.peg

95. Hesperetin 3-O-Glucuronide 7-Sulfate beta-glucuronidase
   H2O + Hesperetin 3-O-Glucuronide 7-Sulfate -> D-glucuronate + H+ + Hesperetin 7-O-Sulfate  (cytosol)
   Genes: 765114.3.713_56.peg

96. Hesperetin 7-O-Glucuronide 3-Sulfate beta-glucuronidase
   H2O + Hesperetin 7-O-Glucuronide 3-Sulfate -> D-glucuronate + H+ + Hesperetin 3-O-Sulfate  (cytosol)
   Genes: 765114.3.713_56.peg

97. ibuprofen acyl glucuronide beta-glucuronidase
   H2O + ibuprofen acyl glucuronide -> D-glucuronate + H+ + ibuprofen-S  (cytosol)
   Genes: 765114.3.713_56.peg

98. Indomethacin Glucuronide beta-glucuronidase
   H2O + Indomethacin Glucuronide -> D-glucuronate + H+ + Indomethacin  (cytosol)
   Genes: 765114.3.713_56.peg

99. Indanyl Glucuronide M1 beta-glucuronidase
   H2O + Indanyl Glucuronide M1 -> D-glucuronate + H+ + Indinavir  (cytosol)
   Genes: 765114.3.713_56.peg

100. Isosorbide 5-Mononitrate 2-Beta-D-Glucuronide beta-glucuronidase
   H2O + Isosorbide 5-Mononitrate 2-Beta-D-Glucuronide -> D-glucuronate + Isosorbide 5-Mononitrate  (cytosol)
   Genes: 765114.3.713_56.peg

101. Ketoprofen Glucuronide beta-glucuronidase
   H2O + Ketoprofen Glucuronide -> D-glucuronate + H+ + Ketoprofen (2-(3-Benzoylphenyl)Propionic Acid)  (cytosol)
   Genes: 765114.3.713_56.peg

102. Losartan-N1-glucuronide beta-glucuronidase
   H2O + Losartan-N1-glucuronide -> D-glucuronate + H+ + Losartan  (cytosol)
   Genes: 765114.3.713_56.peg

103. Losartan-M4 (glucuronide derivative) beta-glucuronidase
   H2O + Losartan-M4 (glucuronide derivative) -> D-glucuronate + H+ + Losartan-E3174/ losartan-M6  (cytosol)
   Genes: 765114.3.713_56.peg

104. Losartan-N2-glucuronide / Losartan-M7 beta-glucuronidase
   H2O + Losartan-N2-glucuronide / Losartan-M7 -> D-glucuronate + H+ + Losartan  (cytosol)
   Genes: 765114.3.713_56.peg

105. Midazolam-glucuronide beta-glucuronidase
   H2O + Midazolam-Glucuronide -> D-glucuronate + H+ + Midazolam  (cytosol)
   Genes: 765114.3.713_56.peg

106. Midazolam Glucuronide beta-glucuronidase
   H2O + Midazolam Glucuronide -> D-glucuronate + Midazolam  (cytosol)
   Genes: 765114.3.713_56.peg

107. Misonidazole Glucuronide beta-glucuronidase
   H2O + Misonidazole Glucuronide -> D-glucuronate + Misonidazole  (cytosol)
   Genes: 765114.3.713_56.peg

108. Morphine 3-Glucuronide beta-glucuronidase
   H2O + Morphine 3-Glucuronide -> D-glucuronate + H+ + Morphine  (cytosol)
   Genes: 765114.3.713_56.peg

109. Morphine 6-Glucuronide beta-glucuronidase
   H2O + Morphine 6-Glucuronide -> D-glucuronate + H+ + Morphine  (cytosol)
   Genes: 765114.3.713_56.peg

110. Metronidazole Beta-D-Glucuronide beta-glucuronidase
   H2O + Metronidazole Beta-D-Glucuronide -> D-glucuronate + Metronidazole  (cytosol)
   Genes: 765114.3.713_56.peg

111. Nisoldipine (M5) Glucuronide beta-glucuronidase
   H2O + Nisoldipine (M5) Glucuronide -> D-glucuronate + H+ + Nisoldipine (M5)  (cytosol)
   Genes: 765114.3.713_56.peg

112. Norverapamil Glucuronide beta-glucuronidase
   H2O + H+ + Norverapamil Glucuronide -> D-glucuronate + Norverapamil  (cytosol)
   Genes: 765114.3.713_56.peg

113. N-Hydroxylated Phenacetin Glucuronide beta-glucuronidase
   N-Hydroxylated Phenacetin Glucuronide + H2O -> N-Hydroxylated Phenacetin + D-glucuronate  (cytosol)
   Genes: 765114.3.713_56.peg

114. O-Desmethylepigalantamine Glucuronide beta-glucuronidase
   H2O + O-Desmethylepigalantamine Glucuronide -> D-glucuronate + O-Desmethylepigalantamine  (cytosol)
   Genes: 765114.3.713_56.peg

115. O-Desmethylgalantamine Glucuronide beta-glucuronidase
   H2O + O-Desmethylgalantamine Glucuronide -> D-glucuronate + O-Desmethylgalantamine  (cytosol)
   Genes: 765114.3.713_56.peg

116. Etravarine Monohydroxylated Glucuronide (M7) beta-glucuronidase
   H2O + Etravarine Monohydroxylated Glucuronide (M7) -> D-glucuronate + H+ + Etravarine Monohydroxylated (M1, M2, M3)  (cytosol)
   Genes: 765114.3.713_56.peg

117. Phenobarbital O-Glucuronide beta-glucuronidase
   H2O + Phenobarbital O-Glucuronide -> D-glucuronate + P-Hydroxyphenobarbital  (cytosol)
   Genes: 765114.3.713_56.peg

118. 3-(3-Hydroxyphenyl)Propionate Glucuronide beta-glucuronidase
   H2O + 3-(3-Hydroxyphenyl)Propionate Glucuronide -> D-glucuronate + p-hydroxyphenylpropionic acid  (cytosol)
   Genes: 765114.3.713_56.peg

119. Phenacetin Glucuronide beta-glucuronidase
   H2O + Phenacetin Glucuronide -> N-Hydroxylated Phenacetin + D-glucuronate  (cytosol)
   Genes: 765114.3.713_56.peg

120. Probenecid Acyl Beta-D-Glucuronide beta-glucuronidase
   H2O + Probenecid Acyl Beta-D-Glucuronide -> D-glucuronate + H+ + Probenecid  (cytosol)
   Genes: 765114.3.713_56.peg

121. Prontosil Glucuronide beta-glucuronidase
   H2O + Prontosil Glucuronide -> D-glucuronate + Prontosil  (cytosol)
   Genes: 765114.3.713_56.peg

122. Propranolol Glucuronide beta-glucuronidase
   H2O + Propranolol Glucuronide -> D-glucuronate + Propranolol  (cytosol)
   Genes: 765114.3.713_56.peg

123. Paroxetine Mii Glucuronide beta-glucuronidase
   H2O + Paroxetine Mii Glucuronide -> D-glucuronate + H+ + Paroxetine Mii  (cytosol)
   Genes: 765114.3.713_56.peg

124. Paroxetine Mi Glucuronide beta-glucuronidase
   H2O + Paroxetine Mi Glucuronide -> D-glucuronate + H+ + Paroxetine Mi  (cytosol)
   Genes: 765114.3.713_56.peg

125. pitavastatin-glucuronide beta-glucuronidase
   2 H2O + pitavastatin-glucuronide -> 2 D-glucuronate + 2 H+ + pitavastatin  (cytosol)
   Genes: 765114.3.713_56.peg

126. pravastatin glucuronide beta-glucuronidase
   H2O + pravastatin glucuronide -> D-glucuronate + pravastatin  (cytosol)
   Genes: 765114.3.713_56.peg

127. Lactam N-Glucuronide Of R406 beta-glucuronidase
   H2O + Lactam N-Glucuronide Of R406 -> D-glucuronate + H+ + R406  (cytosol)
   Genes: 765114.3.713_56.peg

128. Glucuronide R529 beta-glucuronidase
   H2O + Glucuronide R529 -> D-glucuronate + H+ + R529  (cytosol)
   Genes: 765114.3.713_56.peg

129. Regorafenib-glucuronide beta-glucuronidase
   H2O + regorafenib-N-ß-glucuronide -> D-glucuronate + H+ + Regorafenib  (cytosol)
   Genes: 765114.3.713_56.peg

130. Repaglinide Acyl-Beta-D-Glucuronide beta-glucuronidase
   H2O + Repaglinide Acyl-Beta-D-Glucuronide -> D-glucuronate + H+ + Repaglinide  (cytosol)
   Genes: 765114.3.713_56.peg

131. SKF 104557 Carbamyl Glucuronide beta-glucuronidase
   H2O + SKF 104557 Carbamyl Glucuronide -> CO2 + D-glucuronate + H+ + SKF 104557 (N-Despropyl Ropinirole)  (cytosol)
   Genes: 765114.3.713_56.peg

132. SKF 96990 Glucuronide beta-glucuronidase
   H2O + SKF 96990 Glucuronide -> D-glucuronate + SKF 96990  (cytosol)
   Genes: 765114.3.713_56.peg

133. SKF 89124 Glucuronide beta-glucuronidase
   H2O + SKF 89124 Glucuronide -> D-glucuronate + Hydroxy Ropinirole  (cytosol)
   Genes: 765114.3.713_56.peg

134. rosuvastatin-glucuronide beta-glucuronidase
   2 H2O + rosuvastatin-glucuronide -> 2 D-glucuronate + 2 H+ + rosuvastatin  (cytosol)
   Genes: 765114.3.713_56.peg

135. R-6-Hydroxywarfarin Glucuronate beta-glucuronidase
   R-6-Hydroxywarfarin Glucuronate + H2O -> R-6-Hydroxywarfarin + D-glucuronate + 2 H+  (cytosol)
   Genes: 765114.3.713_56.peg

136. R-7-Hydroxy Warfarin Glucuronate beta-glucuronidase
   R-7-Hydroxy Warfarin Glucuronate + H2O -> R-7-Hydroxywarfarin + D-glucuronate + 2 H+  (cytosol)
   Genes: 765114.3.713_56.peg

137. R-8-Hydroxywarfarin Glucuronate beta-glucuronidase
   R-8-Hydroxywarfarin Glucuronate + H2O -> R-8-Hydroxywarfarin + D-glucuronate + 2 H+  (cytosol)
   Genes: 765114.3.713_56.peg

138. SCH 488128 beta-glucuronidase
   H2O + SCH 488128 -> Ezetimibe + D-glucuronate  (cytosol)
   Genes: 765114.3.713_56.peg

139. SCH 57871 Glucuronide beta-glucuronidase
   H2O + SCH 57871 Glucuronide -> D-glucuronate + SCH 57871  (cytosol)
   Genes: 765114.3.713_56.peg

140. Nw 1689 Acyl Glucuronide beta-glucuronidase
   H2O + Nw 1689 Acyl Glucuronide -> D-glucuronate + H+ + Nw 1689 (N-Dealkylated Safinamide)  (cytosol)
   Genes: 765114.3.713_56.peg

141. Sulfathiazole Glucuronide beta-glucuronidase
   H2O + Sulfathiazole Glucuronide -> D-glucuronate + Sulfathiazole  (cytosol)
   Genes: 765114.3.713_56.peg

142. simvastatin-acyl-glucuronide beta-glucuronidase
   H2O + simvastatin-acyl-glucuronide -> D-glucuronate + H+ + simvastatin dihydroxy acid form  (cytosol)
   Genes: 765114.3.713_56.peg

143. 2-Sulfamoylacetylphenol Glucuronide beta-glucuronidase
   H2O + 2-Sulfamoylacetylphenol Glucuronide -> D-glucuronate + H+ + 2-Sulfamoylacetylphenol  (cytosol)
   Genes: 765114.3.713_56.peg

144. SN38 glucuronide beta-glucuronidase
   H2O + SN38 glucuronide -> D-glucuronate + H+ + SN-38  (cytosol)
   Genes: 765114.3.713_56.peg

145. Sulfinpyrazone Glucuronide beta-glucuronidase
   H2O + Sulfinpyrazone Glucuronide -> D-glucuronate + Sulfinpyrazone  (cytosol)
   Genes: 765114.3.713_56.peg

146. Sulfinpyrazone Sulfone Glucuronide beta-glucuronidase
   H2O + Sulfinpyrazone Sulfone Glucuronide -> D-glucuronate + Sulfinpyrazone Sulfone  (cytosol)
   Genes: 765114.3.713_56.peg

147. Sitagliptin M3 (Ether Glucuronide Conjugate Of A Hydroxylated Derivative) beta-glucuronidase
   H2O + Sitagliptin M3 (Ether Glucuronide Conjugate Of A Hydroxylated Derivative) -> D-glucuronate + Sitagliptin  (cytosol)
   Genes: 765114.3.713_56.peg

148. Sitagliptin M4 (N-Carbomyl Glucuronide Conjugate) beta-glucuronidase
   H2O + H+ + Sitagliptin M4 (N-Carbomyl Glucuronide Conjugate) -> CO2 + D-glucuronate + Sitagliptin  (cytosol)
   Genes: 765114.3.713_56.peg

149. S-4-Hydroxywarfarin Glucuronate beta-glucuronidase
   S-4-Hydroxywarfarin Glucuronate + H2O -> S-4-Hydroxywarfarin + D-glucuronate + 2 H+  (cytosol)
   Genes: 765114.3.713_56.peg

150. S-6-Hydroxywarfarin Glucuronate beta-glucuronidase
   S-6-Hydroxywarfarin Glucuronate + H2O -> S-6-Hydroxywarfarin + D-glucuronate + 2 H+  (cytosol)
   Genes: 765114.3.713_56.peg

151. N-(2-Methyl-3-Chlorophenyl)-Anthranilic Acid beta-glucuronidase
   H2O + N-(2-Methyl-3-Chlorophenyl)-Anthranilic Acid -> D-glucuronate + H+ + Tolfenamic Acid  (cytosol)
   Genes: 765114.3.713_56.peg

152. Troglitazone Glucuronide beta-glucuronidase
   H2O + Troglitazone Glucuronide -> D-glucuronate + Troglitazone  (cytosol)
   Genes: 765114.3.713_56.peg

153. N-(2-Hydroxymethyl-3-Chlorophenyl)-Anthranilic Acid beta-glucuronidase
   H2O + N-(2-Hydroxymethyl-3-Chlorophenyl)-Anthranilic Acid -> D-glucuronate + H+ + Tolfenamic Acid 2  (cytosol)
   Genes: 765114.3.713_56.peg

154. N-(2-Hydroxymethyl-3-Chloro-4-Hydroxyphenyl)-Anthranilic Acid beta-glucuronidase
   H2O + N-(2-Hydroxymethyl-3-Chloro-4-Hydroxyphenyl)-Anthranilic Acid -> D-glucuronate + H+ + Tolfenamic Acid 2A  (cytosol)
   Genes: 765114.3.713_56.peg

155. N-(2-Formyl-3-Chlorophenyl) Anthranilic Acid beta-glucuronidase
   H2O + N-(2-Formyl-3-Chlorophenyl) Anthranilic Acid -> D-glucuronate + H+ + Tolfenamic Acid 3  (cytosol)
   Genes: 765114.3.713_56.peg

156. Tolfenamic Acid M4A beta-glucuronidase
   H2O + Tolfenamic Acid M4A -> D-glucuronate + H+ + Tolfenamic Acid 1A  (cytosol)
   Genes: 765114.3.713_56.peg

157. N-(2-Methyl-3- Chloro-4-Hydroxyphenyl)-Anthranilic Acid beta-glucuronidase
   H2O + N-(2-Methyl-3- Chloro-4-Hydroxyphenyl)-Anthranilic Acid -> D-glucuronate + H+ + Tolfenamic Acid 1A  (cytosol)
   Genes: 765114.3.713_56.peg

158. Tolfenamic Acid M5A beta-glucuronidase
   H2O + Tolfenamic Acid M5A -> D-glucuronate + Tolfenamic Acid 1B  (cytosol)
   Genes: 765114.3.713_56.peg

159. Tolfenamic Acid M5B beta-glucuronidase
   H2O + Tolfenamic Acid M5B -> D-glucuronate + N-(2-Methyl-3-Chloro-5-Hydroxyphenyl)-Anthranilic Acid  (cytosol)
   Genes: 765114.3.713_56.peg

160. N-(2-Methyl-3-Chloro-5-Hydroxyphenyl)-Anthranilic Acid beta-glucuronidase
   H2O + N-(2-Methyl-3-Chloro-5-Hydroxyphenyl)-Anthranilic Acid -> D-glucuronate + H+ + Tolfenamic Acid 1B  (cytosol)
   Genes: 765114.3.713_56.peg

161. N-(2-Carboxy-3-Chlorophenyl)-Anthranilic Acid beta-glucuronidase
   H2O + N-(2-Carboxy-3-Chlorophenyl)-Anthranilic Acid -> D-glucuronate + H+ + Tolfenamic Acid 4  (cytosol)
   Genes: 765114.3.713_56.peg

162. N-(2-Methyl-3-Chloro-4-Metoxyphenyl)-Anthranilic Acid beta-glucuronidase
   H2O + N-(2-Methyl-3-Chloro-4-Metoxyphenyl)-Anthranilic Acid -> D-glucuronate + H+ + Tolfenamic Acid 1X  (cytosol)
   Genes: 765114.3.713_56.peg

163. Telmisartan Glucuronide beta-glucuronidase
   H2O + Telmisartan Glucuronide -> D-glucuronate + H+ + Telmisartan  (cytosol)
   Genes: 765114.3.713_56.peg

164. Tolcapone N-Acetyl Amino Glucuronide beta-glucuronidase
   H2O + Tolcapone N-Acetyl Amino Glucuronide -> D-glucuronate + Tolcapone N-Acetyl Amino Metabolite  (cytosol)
   Genes: 765114.3.713_56.peg

165. Tolcapone Amine Glucuronide beta-glucuronidase
   H2O + Tolcapone Amine Glucuronide -> D-glucuronate + Tolcapone Amine Derivative  (cytosol)
   Genes: 765114.3.713_56.peg

166. Tolcapone 3-Beta-D-Glucuronide beta-glucuronidase
   H2O + Tolcapone 3-Beta-D-Glucuronide -> D-glucuronate + Tolcapone  (cytosol)
   Genes: 765114.3.713_56.peg

167. Tempol 1-O-Glucuronide And 4-O-Glucoside beta-glucuronidase
   H2O + Tempol 1-O-Glucuronide And 4-O-Glucoside -> D-glucuronate + H+ + Tempol 4-O-Glucoside  (cytosol)
   Genes: 765114.3.713_56.peg

168. Tempol 4-O-Glucuronide beta-glucuronidase
   H2O + Tempol 4-O-Glucuronide -> D-glucuronate + H+ + Tempol Hydroxylamine  (cytosol)
   Genes: 765114.3.713_56.peg

169. thiomethyl-sulphoxide-acetaminophen-glucuronide beta-glucuronidase
   H2O + thiomethyl-sulphoxide-acetaminophen-glucuronide -> D-glucuronate + thiomethyl-sulphoxide-conjugate-acetaminophen  (cytosol)
   Genes: 765114.3.713_56.peg

170. Eltrombopag M3 (Glucuronide Conjugate) beta-glucuronidase
   2 S-Adenosyl-L-homocysteine + Eltrombopag M3 (Glucuronide Conjugate) + 4 H+ + 2 NADH -> 2 S-Adenosyl-L-methionine + D-glucuronate + 2 NAD+ + Sb-611855 (Intermediate Of M3)  (cytosol)
   Genes: 765114.3.713_56.peg

171. glucuronide-conjugate of 3-methoxy-acetaminophen beta-glucuronidase
   S-Adenosyl-L-methionine + glucuronide-conjugate of 3-methoxy-acetaminophen + H2O -> 3-methoxy-acetaminophen + S-Adenosyl-L-homocysteine + D-glucuronate + H+  (cytosol)
   Genes: 765114.3.713_56.peg

Genes: 765114.3.713_56.peg, 765114.3.1488.peg

Subsystem: Drug metabolism